draft (petemeng/metagenomics-best-practices): Central Metabolism
Organism: an organism or community that the file does not name
3 reactions and 4 genes.
The model file names no subsystems; reactions are grouped by the subsystem or pathway that their identifiers have in BiGG, VMH, KEGG or MetaCyc, so a group may be only a fragment of its pathway.

reaction | equation | compartment | EC | gene rule | PMID
13PPDH: 1,3-propanediol dehydrogenase | 3-Hydroxypropanal + H+ + NADH <=> 1,3-Propanediol + NAD+ | cytosol | 1.1.1.202 | SGB_006__k141_15751_3 | -
G3PD: Glycerol-3-phosphate dehydrogenase (FAD) | FAD + Glycerol 3-phosphate <=> Dihydroxyacetone phosphate + FADH2 | cytosol | 1.1.5.3, 1.1.99.5 | SGB_006__k141_19500_11 | -
OCOAT1: 3-oxoacid CoA-transferase (Succinyl-CoA: acetoacetate) | Acetoacetate + Succinyl-CoA <=> Acetoacetyl-CoA + Succinate | cytosol | 2.8.3.5 | SGB_006__k141_31163_6 and SGB_006__k141_31163_7 | -

Genes: SGB_006__k141_15751_3, SGB_006__k141_19500_11, SGB_006__k141_31163_6, SGB_006__k141_31163_7